One subsystem of akk_GCF_018847015.1 (Zhangjyfree/fast-mic-manuscript), a genome-scale metabolic model of an organism or community that the file does not name: 4 reactions and 1 gene.

- H2O + 2-iminiopropanoate → Pyruvate + NH3 in the cytosol. 2-iminopropanoate deaminase (EC 3.5.99.10), no gene assigned.
- L-Serine → Pyruvate + NH3 in the cytosol. L-serine ammonia-lyase (EC 4.3.1.19), no gene assigned.
- H2O + Glycine + 5-10-Methylenetetrahydrofolate ⇌ L-Serine + Tetrahydrofolate in the cytosol. 5,10-Methylenetetrahydrofolate:glycine hydroxymethyltransferase (EC 2.1.2.1), encoded by NZ_CP072018_1_113.
- L-Serine + H4MPT → H2O + Glycine + 5,10-Methylenetetrahydromethanopterin in the cytosol. 5,10-methylenetetrahydromethanopterin:glycine hydroxymethyltransferase (EC 2.1.2.1), encoded by NZ_CP072018_1_113. Closed in the default model.

Subsystem: glycine betaine degradation I